One subsystem of Path2Models BMID000000141790, a genome-scale metabolic model of Halomicrobium mukohataei (strain ATCC 700874 / DSM 12286 / JCM 9738 / NCIMB 13541): 24 reactions and 21 genes.
The model assigns no subsystems; reactions are grouped by the KEGG pathway of their KEGG reaction, so a group may be only a fragment of its pathway. Arrows are two-way because the pipeline did not curate directions.

1. dihydrofolate:NAD+ oxidoreductase, EC 1.5.1.3
   H(+) + NADH(2-) + folate ⇌ dihydrofolate(2-) + NAD(+)  (intracellular)
   Genes: HMUK_RS07100 [Hmuk_1491] or HMUK_RS14575 [Hmuk_3007]

2. 5,6,7,8-tetrahydrofolate:NAD+ oxidoreductase, EC 1.5.1.3
   H(+) + NADH(2-) + dihydrofolate(2-) ⇌ (6S)-5,6,7,8-tetrahydrofolate + NAD(+)  (intracellular)
   Genes: HMUK_RS07100 [Hmuk_1491] or HMUK_RS14575 [Hmuk_3007]

3. 5,6,7,8-tetrahydrofolate:NAD+ oxidoreductase, EC 1.5.1.3
   2 H(+) + 2 NADH(2-) + folate ⇌ (6S)-5,6,7,8-tetrahydrofolate + 2 NAD(+)  (intracellular)
   Genes: HMUK_RS07100 [Hmuk_1491] or HMUK_RS14575 [Hmuk_3007]

4. 5,6,7,8-tetrahydrofolate:NADP+ oxidoreductase, EC 1.5.1.3
   H(+) + dihydrofolate(2-) + NADPH ⇌ NADP(+) + (6S)-5,6,7,8-tetrahydrofolate  (intracellular)
   Genes: HMUK_RS07100 [Hmuk_1491] or HMUK_RS14575 [Hmuk_3007] or MetaCyc_GCKD_3064_MONOMER

5. dihydrofolate:NADP+ oxidoreductase, EC 1.5.1.3
   H(+) + NADPH + folate ⇌ dihydrofolate(2-) + NADP(+)  (intracellular)
   Genes: HMUK_RS07100 [Hmuk_1491] or HMUK_RS14575 [Hmuk_3007]

6. 7,8-dihydropteroate:L-glutamate ligase (ADP-forming), EC 6.3.2.12, 6.3.2.17
   H(+) + dihydrofolate(2-) + ADP + phosphate ⇌ ATP + L-glutamate + 7,8-dihydropteroate  (intracellular)
   Genes: MetaCyc_GCKD_3204_MONOMER

7. 2-amino-4-hydroxy-6-hydroxymethyl-7,8-dihydropteridine-diphosphate:4-aminobenzoate 2-amino-4-hydroxydihydropteridine-6-methenyltransferase, EC 2.5.1.15
   2-Amino-4-hydroxy-6-hydroxymethyl-7,8-dihydropteridine diphosphate + 4-aminobenzoate ⇌ diphosphate(3-) + 7,8-dihydropteroate  (intracellular)
   Genes: folP [Hmuk_2771] or Hmuk_3147 or MetaCyc_GCKD_2826_MONOMER

8. 2-amino-4-hydroxy-6-hydroxymethyl-7,8-dihydropteridine:4-aminobenzoate 2-amino-4-hydroxydihydropteridine-6-methenyltransferase, EC 2.5.1.15
   H2O + 7,8-dihydropteroate ⇌ 4-aminobenzoate + 2-amino-6-(hydroxymethyl)-7,8-dihydropteridin-4-ol  (intracellular)
   Genes: folP [Hmuk_2771] or Hmuk_3147

9. 2-amino-4-hydroxy-6-(D-erythro-1,2,3-trihydroxypropyl)-7,8-dihydropteridine glycolaldehyde-lyase, EC 4.1.2.25
   7,8-dihydroneopterin ⇌ glycolaldehyde + 2-amino-6-(hydroxymethyl)-7,8-dihydropteridin-4-ol  (intracellular)

10. ATP:2-amino-4-hydroxy-6-hydroxymethyl-7,8-dihydropteridine 6'-pyrophosphotransferase, EC 2.7.6.3
   H(+) + 2-Amino-4-hydroxy-6-hydroxymethyl-7,8-dihydropteridine diphosphate + AMP ⇌ ATP + 2-amino-6-(hydroxymethyl)-7,8-dihydropteridin-4-ol  (intracellular)

11. 4-amino-4-deoxychorismate pyruvate-lyase, EC 4.1.3.38
   H(+) + pyruvate + 4-aminobenzoate ⇌ 4-amino-4-deoxychorismate(1-)  (intracellular)
   Genes: MetaCyc_GCKD_2985_MONOMER

12. chorismate:L-glutamine aminotransferase, EC 2.6.1.85
   chorismate(2-) + L-glutamine zwitterion ⇌ 4-amino-4-deoxychorismate(1-) + L-glutamate  (intracellular)
   Genes: MetaCyc_GCKD_558_MONOMER or MetaCyc_GCKD_1144_MONOMER or MetaCyc_GCKD_1797_MONOMER or MetaCyc_GCKD_2986_MONOMER or MetaCyc_GCKD_2987_MONOMER

13. GTP 8,9-lyase (cyclic pyranopterin monophosphate-forming), EC 4.1.99.18
   H2O + GTP ⇌ diphosphate(3-) + cyclic pyranopterin monophosphate hydrate  (intracellular)
   Genes: moaC [Hmuk_0917] or moaA [Hmuk_1555] or moaA [Hmuk_2500]

14. R09395
   cyclic pyranopterin monophosphate hydrate + 2 a sulfur acceptor ⇌ Molybdopterin  (intracellular)
   Genes: HMUK_RS04370 [Hmuk_0919]

15. 5,6,7,8-tetrahydrofolate:NADP+ oxidoreductase, EC 1.5.1.3
   2 H(+) + 2 NADPH + folate ⇌ 2 NADP(+) + (6S)-5,6,7,8-tetrahydrofolate  (intracellular)
   Genes: HMUK_RS07100 [Hmuk_1491] or HMUK_RS14575 [Hmuk_3007]

16. GTP 8,9-hydrolase, EC 3.5.4.16
   H(+) + H2O + GTP ⇌ Formamidopyrimidine nucleoside triphosphate  (intracellular)
   Genes: folE [Hmuk_0592]

17. formamidopyrimidine nucleoside triphosphate amidohydrolase, EC 3.5.4.16
   H2O + Formamidopyrimidine nucleoside triphosphate ⇌ 2 H(+) + formate + triaminopyrimidine triphosphate  (intracellular)
   Genes: folE [Hmuk_0592]

18. 2,5-Diaminopyrimidine nucleoside triphosphate mutase, EC 3.5.4.16
   H(+) + triaminopyrimidine triphosphate ⇌ 2,5-Diamino-6-(5'-triphosphoryl-3',4'-trihydroxy-2'-oxopentyl)- amino-4-oxopyrimidine  (intracellular)
   Genes: folE [Hmuk_0592]

19. 2-Amino-4-hydroxy-6-(erythro-1,2,3-trihydroxypropyl) dihydropteridine triphosphate hydrolase, EC 3.5.4.16
   H(+) + H2O + 7,8-dihydroneopterin 3'-triphosphate(4-) ⇌ 2,5-Diamino-6-(5'-triphosphoryl-3',4'-trihydroxy-2'-oxopentyl)- amino-4-oxopyrimidine  (intracellular)
   Genes: folE [Hmuk_0592]

20. 7-carboxy-7-carbaguanine:ammonia ligase (ADP-forming), EC 6.3.4.20
   H(+) + H2O + 7-cyano-7-deazaguanine + ADP + phosphate ⇌ NH4(+) + ATP + 7-carboxy-7-deazaguanine  (intracellular)
   Genes: queC [Hmuk_0593]

21. 6-carboxy-5,6,7,8-tetrahydropterin ammonia-lyase, EC 4.3.99.3
   H(+) + 6-carboxy-5,6,7,8-tetrahydropterin ⇌ NH4(+) + 7-carboxy-7-deazaguanine  (intracellular)
   Genes: HMUK_RS02785 [Hmuk_0591]

22. R04621, EC 3.6.1.-
   phosphate + 7,8-dihydroneopterin ⇌ 7,8-dihydroneopterin 3'-phosphate(2-) + H2O  (intracellular)

23. 2-amino-4-hydroxy-6-(erythro-1,2,3-trihydroxypropyl) dihydropteridine triphosphate lyase, EC 4.2.3.12
   H(+) + triphosphate(4-) + 6-pyruvoyl-5,6,7,8-tetrahydropterin ⇌ H(+) + 7,8-dihydroneopterin 3'-triphosphate(4-)  (intracellular)
   Genes: HMUK_RS02780 [Hmuk_0590] or MetaCyc_GCKD_600_MONOMER

24. 7,8-dihydroneopterin 3'-triphosphate acetaldehyde-lyase (6-carboxy-5,6,7,8-tetrahydropterin and triphosphate-forming), EC 4.1.2.50
   H(+) + H2O + 7,8-dihydroneopterin 3'-triphosphate(4-) ⇌ 2 H(+) + 6-carboxy-5,6,7,8-tetrahydropterin + triphosphate(4-) + acetaldehyde  (intracellular)
   Genes: HMUK_RS02780 [Hmuk_0590]

Subsystem: Folate biosynthesis